AGORA2 Helicobacter pylori GAM119Bi: Respiration
Organism: Helicobacter pylori GAM119Bi
6 reactions and 6 genes.
Reactions are grouped by the subsystem they have in other AGORA2 strains.

reaction | equation | compartment | EC | gene rule | PMID
ATPS4pp: ATP synthase (four protons for one ATP), periplasmatic | ADP [cytoplasm] + 4 H+ [periplasm] + phosphate [cytoplasm] → ATP [cytoplasm] + H2O [cytoplasm] + 3 H+ [cytoplasm] | several | - | - | -
CYO1b: cytochrome-c oxidase (2 protons) | 2 Ferrocytochrome C + 2 H+ + 0.5 O2 → 2 Ferricytochrome c + H2O | cytoplasm | 1.9.3.1 | HMPREF1400_RS03420 or HMPREF1400_RS03425 or HMPREF1400_RS03430 or HMPREF1400_RS03435 | -
CYOmqpp: Cytochrome oxidase, proton pump (Menaquinol), periplasmatic | 4 H+ [cytoplasm] + Menaquinol 8 [cytoplasm] + 0.5 O2 [cytoplasm] → H2O [cytoplasm] + 4 H+ [periplasm] + Menaquinone 8 [cytoplasm] | several | - | - | -
FE2DH: Fe2 NAD oxidoreductase | 2 Fe2+ + H+ + NAD+ ⇌ 2 Fe3+ + NADH | cytoplasm | - | HMPREF1400_RS06775 | -
FLVRx: flavin reductase (NAD) | H+ + NADH + Riboflavin → NAD+ + Reduced riboflavin | cytoplasm | 1.5.1.36, 1.5.1.41 | HMPREF1400_RS07235 | -
NADH6pp: NADH dehydrogenase (ubiquinone-8 & 3.5 protons), periplasmatic | 4.5 H+ [cytoplasm] + NADH [cytoplasm] + Ubiquinone-8 [cytoplasm] → 3.5 H+ [periplasm] + NAD+ [cytoplasm] + Ubiquinol-8 [cytoplasm] | several | - | - | -